Styrene degradation in Campylobacter gracilis
Subsystem of 824.5 (emmamglass/PATHGENN), a genome-scale metabolic model of Campylobacter gracilis. It holds 3 reactions and 4 genes.
The model file names no subsystems; reactions are grouped by the subsystem or pathway that their identifiers have in BiGG, VMH, KEGG or MetaCyc, so a group may be only a fragment of its pathway.
The model names genes by KEGG entries, such as vei:Veis_0353. These are probably homologs, not this organism's own genes.

1. Acrylamidase, EC 3.5.1.4
   Acrylamide + H2O => Acrylate + NH3  (cytosol)
   Genes: vei:Veis_0353 or lagg:B0E33_10030

2. rxn03704, EC 1.13.11.2
   O2 + 3-Vinylcatechol => 2-Hydroxy-6-oxoocta-2,4,7-trienoate + H+  (cytosol)
   Genes: mmai:sS8_2508

3. NIT2 (NITRILASE 2), EC 3.5.5.1
   NH3 + PACT => Benzyl cyanide + 2 H2O + H+  (cytosol)
   Genes: cgra:CGRAC_0666